One subsystem of SRR9275227.asm1 (Gibbons-Lab/2021_microbiome_course_data), a genome-scale metabolic model of an organism or community that the file does not name: 3 reactions and 5 genes.
The model file names no subsystems; reactions are grouped by the subsystem or pathway that their identifiers have in BiGG, VMH, KEGG or MetaCyc, so a group may be only a fragment of its pathway.

1. Aldehyde dehydrogenase (indole-3-acetaldehyde, NAD), EC 1.2.1.3
   H2O + Indole 3 acetaldehyde + NAD+ → 2 H+ + Indole 3 acetate + NADH  (cytosol)
   Genes: k141_38_168
   Rhea 30867, 30868; KEGG R02678; MetaNetX MNXR95744

2. ODH2E
   2 Oxoadipate + CoA + NAD+ → CO2 + Glutaryl-CoA mitochondria + NADH  (cytosol)

3. Tryptophan transaminase, EC 2.6.1.27
   2-Oxoglutarate + L-Tryptophan ⇌ L-Glutamate + Indolepyruvate  (cytosol)
   Genes: k141_38_187 or k141_49_20 or k141_66_15 or k141_70_34
   Rhea 14093, 14094; KEGG R00684; MetaNetX MNXR104947

Subsystem: Tryptophan metabolism